Citric acid cycle in Bacteroides fragilis 3_1_12
Subsystem of AGORA 1.03 Bacteroides fragilis 3_1_12, a genome-scale metabolic model of Bacteroides fragilis 3_1_12. It holds 19 reactions and 19 genes.

reaction | equation | compartment | EC | gene rule | PMID
ACONT: Aconitase | Citrate <-> Isocitrate | cytosol | 4.2.1.3 | 457424.5.peg.3530 | -
ACONTb: aconitase (half-reaction B, Isocitrate hydro-lyase) | cis-Aconitate + Water <-> Isocitrate | cytosol | 4.2.1.3 | 457424.5.peg.3530 | -
ICDHy: Isocitrate Dehydrogenase (NADP) | Isocitrate + Nicotinamide adenine dinucleotide phosphate -> 2-Oxoglutarate + carbon dioxide + Nicotinamide adenine dinucleotide phosphate - reduced | cytosol | - | 457424.5.peg.3529 | -
OOR2r: 2-oxoglutarate synthase (rev) | carbon dioxide + Reduced ferredoxin + Succinyl-CoA <-> 2-Oxoglutarate + Coenzyme A + Oxidized ferredoxin + proton | cytosol | - | (457424.5.peg.309 and 457424.5.peg.310 and 457424.5.peg.312) or (457424.5.peg.4010 and 457424.5.peg.4011) | -
ACONTa: aconitase (half-reaction A, Citrate hydro-lyase) | Citrate <-> cis-Aconitate + Water | cytosol | 4.2.1.3 | 457424.5.peg.3530 | -
CITL: Citrate Lyase | Citrate -> acetate + Oxaloacetate | cytosol | 4.1.3.6 | 457424.5.peg.1984 | -
MDH: Malate Dehydrogenase | (S)-malate(2-) + Nicotinamide adenine dinucleotide <-> proton + Nicotinamide adenine dinucleotide - reduced + Oxaloacetate | cytosol | 1.1.1.299, 1.1.1.37 | 457424.5.peg.2435 or 457424.5.peg.4381 | -
OAASr: Oxaloacetate synthase, reversible | Citrate + Coenzyme A + proton <-> Acetyl-CoA + Water + Oxaloacetate | cytosol | - | 457424.5.peg.3528 | -
PPCKr: phosphoenolpyruvate carboxykinase | ATP + Oxaloacetate <-> ADP + carbon dioxide + Phosphoenolpyruvate | cytosol | - | 457424.5.peg.4006 | -
PC: pyruvate carboxylase | ATP + Bicarbonate + pyruvate -> ADP + proton + Oxaloacetate + hydrogenphosphate | cytosol | 6.4.1.1 | 457424.5.peg.553 | -
SUCD4: succinate dehyrdogenase | Flavin adenine dinucleotide reduced + Ubiquinone-8 <-> Flavin adenine dinucleotide oxidized + Ubiquinol-8 | cytosol | - | 457424.5.peg.4579 and 457424.5.peg.4580 | -
FRD2: fumarate reductase | Fumarate + Menaquinol 8 -> Menaquinone 8 + Succinate | cytosol | - | 457424.5.peg.4579 and 457424.5.peg.4580 | -
SUCDimq: succinate dehydrogenase (irreversible) (menaquinone8) | Menaquinone 8 + Succinate -> Fumarate + Menaquinol 8 | cytosol | - | 457424.5.peg.4579 and 457424.5.peg.4580 and 457424.5.peg.4581 | -
FRD3: fumarate reductase | 2-Demethylmenaquinol 8 + Fumarate -> 2-Demethylmenaquinone 8 + Succinate | cytosol | 1.3.99.1 | 457424.5.peg.4579 and 457424.5.peg.4580 | -
SUCD1: succinate dehydrogenase | Flavin adenine dinucleotide oxidized + Succinate <-> Flavin adenine dinucleotide reduced + Fumarate | cytosol | 1.3.5.1 | 457424.5.peg.4579 and 457424.5.peg.4580 | -
FRD7: fumarate reductase | Fumarate + Ubiquinol-8 -> Ubiquinone-8 + Succinate | cytosol | - | - | -
SUCDi: succinate dehydrogenase (irreversible) | Ubiquinone-8 + Succinate -> Fumarate + Ubiquinol-8 | cytosol | - | 457424.5.peg.4579 and 457424.5.peg.4580 | -
FUM: Fumarase | Fumarate + Water <-> (S)-malate(2-) | cytosol | 4.2.1.2 | 457424.5.peg.7 | -
SUCOAS: succinyl-CoA synthetase (ADP-forming) | ATP + Coenzyme A + Succinate <-> ADP + hydrogenphosphate + Succinyl-CoA | cytosol | 6.2.1.5 | 457424.5.peg.1312 and 457424.5.peg.1313 | -